One subsystem of GCA_001729785.1 (dienerlab/2026_strain_course), a genome-scale metabolic model of an organism or community that the file does not name: 8 reactions and 4 genes.

1. L-Aspartate:2-oxoglutarate aminotransferase, EC 2.6.1.1, 2.6.1.57, 2.6.1.27
   2-Oxoglutarate + L-Aspartate <-> L-Glutamate + Oxaloacetate  (cytosol)
   Genes: CP017183_1_1460 or CP017183_1_300 or CP017183_1_4165
   KEGG R00355; MetaNetX MNXR96079

2. L-Phenylalanine:2-oxoglutarate aminotransferase, EC 2.6.1.1, 2.6.1.57, 2.6.1.27
   2-Oxoglutarate + L-Phenylalanine <-> L-Glutamate + Phenylpyruvate  (cytosol)
   Genes: CP017183_1_1460 or CP017183_1_300 or CP017183_1_4165
   MetaNetX MNXR102631

3. L-Tyrosine:2-oxoglutarate aminotransferase, EC 2.6.1.1, 2.6.1.57, 2.6.1.27
   2-Oxoglutarate + L-Tyrosine <-> L-Glutamate + p-hydroxyphenylpyruvate  (cytosol)
   Genes: CP017183_1_1460 or CP017183_1_300 or CP017183_1_4165
   KEGG R00734; MetaNetX MNXR105000

4. L-Cysteine:2-oxoglutarate aminotransferase, EC 2.6.1.1, 2.6.1.57, 2.6.1.27
   2-Oxoglutarate + L-Cysteine <-> L-Glutamate + Mercaptopyruvate  (cytosol)
   Genes: CP017183_1_1460 or CP017183_1_300 or CP017183_1_4165
   KEGG R00895, R00896; MetaNetX MNXR96990

5. L-Cysteate:2-oxoglutarate aminotransferase, EC 2.6.1.1, 2.6.1.57, 2.6.1.27
   2-Oxoglutarate + L-Cysteate <-> L-Glutamate + 3-Sulfopyruvate  (cytosol)
   Genes: CP017183_1_1460 or CP017183_1_300 or CP017183_1_4165
   KEGG R02433; MetaNetX MNXR95161

6. 3-Sulfino-L-alanine:2-oxoglutarate aminotransferase, EC 2.6.1.1, 2.6.1.57, 2.6.1.27
   2-Oxoglutarate + 3-Sulfinoalanine <-> L-Glutamate + 3-Sulfinopyruvate  (cytosol)
   Genes: CP017183_1_1460 or CP017183_1_300 or CP017183_1_4165
   KEGG R02619; MetaNetX MNXR107620

7. L-erythro-4-Hydroxyglutamate:2-oxoglutarate aminotransferase, EC 2.6.1.1, 2.6.1.57, 2.6.1.27
   2-Oxoglutarate + (2S,4R)-2-amino-4-hydroxypentanedioate <-> L-Glutamate + (2R)-2-hydroxy-4-oxopentanedioate  (cytosol)
   Genes: CP017183_1_1460 or CP017183_1_300 or CP017183_1_4165

8. L-cysteate bisulfite-lyase (deaminating), EC 4.4.1.25
   H2O + L-Cysteate -> Pyruvate + NH3 + Sulfite  (cytosol)
   Genes: CP017183_1_2688
   KEGG R07634; MetaNetX MNXR111236

Subsystem: sulfolactate degradation III